One subsystem of Path2Models BMID000000140562, a genome-scale metabolic model of Geobacter sulfurreducens (strain ATCC 51573 / DSM 12127 / PCA): 75 reactions and 73 genes.
The model assigns no subsystems; reactions are grouped by the KEGG pathway of their KEGG reaction, so a group may be only a fragment of its pathway. Arrows are two-way because the pipeline did not curate directions.

- pyruvate + ATP <=> H(+) + ADP + phosphoenolpyruvate in the intracellular. ATP:pyruvate 2-O-phosphotransferase (EC 2.7.1.40), encoded by GSU3331 or GSU1110 or GSU0803 or MetaCyc_GH27_3372_MONOMER.
- H(+) + pyruvate + GTP <=> H(+) + GDP(2-) + phosphoenolpyruvate in the intracellular. GTP:pyruvate 2-O-phosphotransferase (EC 2.7.1.40), encoded by GSU3331 or GSU1110.
- thioredoxin + GDP(2-) <=> thioredoxin disulfide + H2O + dGDP in the intracellular. 2'-Deoxyguanosine 5'-diphosphate:oxidized-thioredoxin 2'-oxidoreductase (EC 1.17.4.1), encoded by GSU1871 or MetaCyc_GH27_1901_MONOMER.
- dGDP + ADP <=> ATP + dGMP(2-) in the intracellular. ATP:dGMP phosphotransferase (EC 2.7.4.12, 2.7.4.8), encoded by GSU2238.
- H2O + dGMP(2-) <=> 2'-deoxyguanosine + phosphate in the intracellular. 2'-Deoxyguanosine 5'-monophosphate phosphohydrolase (EC 3.1.3.2, 3.1.3.31, 3.1.3.5, 3.1.3.6, 3.6.1.11), encoded by GSU1523.
- H2O + dGTP(3-) <=> H(+) + triphosphate(4-) + 2'-deoxyguanosine in the intracellular. dGTP triphosphohydrolase (EC 3.1.5.1), encoded by GSU1246.
- H(+) + dGMP(2-) + ADP <=> ATP + 2'-deoxyguanosine in the intracellular. ATP:deoxyguanosine 5'-phosphotransferase (EC 2.7.1.113, 2.7.1.74), encoded by GSU1523.
- H2O + dGTP(3-) <=> H(+) + diphosphate(3-) + dGMP(2-) in the intracellular. 2'-Deoxyguanosine 5'-triphosphate diphosphohydrolase (EC 3.5.4.25, 3.6.1.-, 3.6.1.19, 3.6.1.23, 3.6.1.55, 3.6.1.56), encoded by GSU1794.
- H2O + L-glutamine zwitterion + 5-phosphoribosyl diphosphate <=> diphosphate(3-) + 5-phosphonato-D-ribosylaminium(1-) + L-glutamate in the intracellular. 5-phosphoribosylamine:diphosphate phospho-alpha-D-ribosyltransferase (glutamate-amidating) (EC 2.4.2.14), encoded by GSU1636 or MetaCyc_GH27_1654_MONOMER.
- H2O + 5'-xanthylate(2-) + ATP + L-glutamine zwitterion <=> 2 H(+) + diphosphate(3-) + GMP(3-) + AMP + L-glutamate in the intracellular. Xanthosine-5'-phosphate:L-glutamine amido-ligase (AMP-forming) (EC 6.3.4.1, 6.3.5.2), encoded by GSU2194 or MetaCyc_GH27_945_MONOMER or MetaCyc_GH27_2226_MONOMER.
- H2O + ATP + L-glutamine zwitterion + N(2)-formyl-N(1)-(5-phospho-D-ribosyl)glycinamide(2-) <=> H(+) + 2-(Formamido)-N1-(5-prime-phosphoribosyl)acetamidine + ADP + L-glutamate + phosphate in the intracellular. 5'-Phosphoribosylformylglycinamide:L-glutamine amido-ligase (ADP-forming) (EC 6.3.5.3), encoded by GSU1634 or GSU1635 or MetaCyc_GH27_1652_MONOMER.
- H(+) + ATP + 2-(Formamido)-N1-(5-prime-phosphoribosyl)acetamidine <=> H(+) + 5-amino-1-(5-phosphonato-D-ribosyl)imidazol-3-ium + ADP + phosphate in the intracellular. 2-(Formamido)-N1-(5-phosphoribosyl)acetamidine cyclo-ligase (ADP-forming) (EC 6.3.3.1), encoded by GSU1758 or MetaCyc_GH27_1776_MONOMER.
- 2 H(+) + 5-carboxylatoamino-1-(5-O-phosphonato-D-ribosyl)imidazole(3-) + ADP + phosphate <=> ATP + 5-amino-1-(5-phosphonato-D-ribosyl)imidazol-3-ium + bicarbonate in the intracellular. 5-amino-1-(5-phospho-D-ribosyl)imidazole:carbon-dioxide ligase (ADP-forming) (EC 6.3.4.18), no gene assigned.
- 2 H(+) + 5-amino-1-(5-phosphonato-D-ribosyl)imidazole-4-carboxylate <=> CO(2) + 5-amino-1-(5-phosphonato-D-ribosyl)imidazol-3-ium in the intracellular. 1-(5-phospho-D-ribosyl)-5-amino-4-imidazolecarboxylate carboxy-lyase (EC 4.1.1.21), encoded by MetaCyc_GH27_1653_MONOMER or MetaCyc_GH27_2339_MONOMER.
- 2 H(+) + carbamoyl phosphate(2-) + ADP <=> CO(2) + NH4(+) + ATP in the intracellular. ATP:carbamate phosphotransferase (EC 2.7.2.2), encoded by GSU2487 or MetaCyc_GH27_2520_MONOMER.
- 2 H(+) + diphosphate(3-) + GMP(3-) + AMP <=> NH4(+) + 5'-xanthylate(2-) + ATP in the intracellular. Xanthosine-5'-phosphate:ammonia ligase (AMP-forming) (EC 6.3.4.1, 6.3.5.2), encoded by GSU2194.
- H(+) + NADH(2-) + 5'-xanthylate(2-) <=> IMP(2-) + H2O + NAD(+) in the intracellular. IMP:NAD+ oxidoreductase (EC 1.1.1.205), encoded by GSU2195 or MetaCyc_GH27_2227_MONOMER.
- H(+) + IMP(2-) + L-aspartate(1-) + GTP <=> 2 H(+) + GDP(2-) + N(6)-(1,2-dicarboxylatoethyl)-AMP(4-) + phosphate in the intracellular. IMP:L-aspartate ligase (GDP-forming) (EC 6.3.4.4), encoded by GSU3308 or MetaCyc_GH27_3347_MONOMER.
- AMP + fumarate(2-) <=> N(6)-(1,2-dicarboxylatoethyl)-AMP(4-) in the intracellular. N6-(1,2-dicarboxyethyl)AMP AMP-lyase (fumarate-forming) (EC 4.3.2.2), encoded by GSU1632 or MetaCyc_GH27_1650_MONOMER.
- H(+) + GMP(3-) + ATP <=> GDP(2-) + ADP in the intracellular. ATP:GMP phosphotransferase (EC 2.7.4.8), encoded by GSU2238 or MetaCyc_GH27_2270_MONOMER.
- A 3'-phosphopolynucleotide + phosphate <=> GDP(2-) + A 3'-phosphopolynucleotide in the intracellular. polyribonucleotide:phosphate guanylyltransferase (EC 2.7.7.8), encoded by GSU1593.
- A 3'-phosphopolynucleotide + phosphate <=> A 3'-phosphopolynucleotide + ADP in the intracellular. polyribonucleotide:phosphate adenylyltransferase (EC 2.7.7.8), encoded by GSU1593.
- ATP + A 3'-phosphopolynucleotide <=> diphosphate(3-) + A 3'-phosphopolynucleotide in the intracellular. ATP:polynucleotide adenylyltransferase (EC 2.7.7.19, 2.7.7.48, 2.7.7.6), encoded by GSU2237 or GSU2831 or GSU2863.
- A 3'-phosphopolynucleotide + GTP <=> diphosphate(3-) + A 3'-phosphopolynucleotide in the intracellular. GTP:RNA guanylyltransferase (DNA-directed) (EC 2.7.7.48, 2.7.7.6), encoded by GSU2237 or GSU2831 or GSU2863.
- diphosphate(3-) + DNA <=> dATP + DNA in the intracellular. Deoxyadenosine 5'-triphosphate:DNA deoxynucleotidyltransferase (DNA-directed) (EC 2.7.7.7), encoded by GSU0001 or GSU0094 or GSU0541 or GSU1383 or GSU1401 or GSU2207 or GSU2230.
- ATP + dADP <=> dATP + ADP in the intracellular. ATP:dADP phosphotransferase (EC 2.7.4.6), encoded by GSU1110 or GSU3331 or MetaCyc_GH27_1117_MONOMER.
- pyruvate + dATP <=> H(+) + dADP + phosphoenolpyruvate in the intracellular. dATP:pyruvate 2-O-phosphotransferase (EC 2.7.1.40), encoded by GSU3331 or GSU1110.
- thioredoxin + ADP <=> thioredoxin disulfide + H2O + dADP in the intracellular. 2'-Deoxyadenosine 5'-diphosphate:oxidized-thioredoxin 2'-oxidoreductase (EC 1.17.4.1), encoded by GSU1871.
- dADP + ADP <=> ATP + dAMP in the intracellular. ATP:dAMP phosphotransferase (EC 2.7.4.11, 2.7.4.3), encoded by GSU2836.
- H2O + dAMP <=> 2'-deoxyadenosine + phosphate in the intracellular. 2'-Deoxyadenosine 5'-monophosphate phosphohydrolase (EC 3.1.3.5), encoded by GSU1523.
- H(+) + dAMP + ADP <=> ATP + 2'-deoxyadenosine in the intracellular. ATP:deoxyadenosine 5'-phosphotransferase (EC 2.7.1.74, 2.7.1.76), encoded by GSU1523.
- pyruvate + dGTP(3-) <=> H(+) + dGDP + phosphoenolpyruvate in the intracellular. dGTP:pyruvate 2-O-phosphotransferase (EC 2.7.1.40), encoded by GSU3331 or GSU1110.
- H(+) + ATP + dGDP <=> dGTP(3-) + ADP in the intracellular. ATP:dGDP phosphotransferase (EC 2.7.4.6), encoded by GSU1110 or GSU3331 or MetaCyc_GH27_1117_MONOMER.
- diphosphate(3-) + DNA <=> dGTP(3-) + DNA in the intracellular. Deoxyguanosine 5'-triphosphate:DNA deoxynucleotidyltransferase (DNA-directed) (EC 2.7.7.7), encoded by GSU0001 or GSU0094 or GSU0541 or GSU1383 or GSU1401 or GSU2207 or GSU2230.
- adenine + 5-phosphoribosyl diphosphate <=> diphosphate(3-) + AMP in the intracellular. AMP:diphosphate phospho-D-ribosyltransferase (EC 2.4.2.7, 2.4.2.8), encoded by GSU1526 or MetaCyc_GH27_1541_MONOMER.
- hypoxanthine + 5-phosphoribosyl diphosphate <=> diphosphate(3-) + IMP(2-) in the intracellular. IMP:diphosphate phospho-D-ribosyltransferase (EC 2.4.2.8), encoded by GSU1017 or MetaCyc_GH27_1024_MONOMER.
- inosine + phosphate <=> IMP(2-) + H2O in the intracellular. Inosine 5'-monophosphate phosphohydrolase (EC 3.1.3.1, 3.1.3.31, 3.1.3.5), encoded by GSU1523.
- H2O + ITP(3-) <=> H(+) + diphosphate(3-) + IMP(2-) in the intracellular. Inosine 5'-triphosphate pyrophosphohydrolase (EC 3.6.1.-, 3.6.1.19, 3.6.1.8), encoded by GSU1794.
- IMP(2-) + H2O <=> 5-formamido-1-(5-phospho-D-ribosyl)imidazole-4-carboxamide(2-) in the intracellular. IMP 1,2-hydrolase (decyclizing) (EC 2.1.2.3, 3.5.4.10), encoded by GSU0609 or MetaCyc_GH27_615_MONOMER.
- 10-formyltetrahydrofolate(2-) + 5-amino-1-(5-phospho-D-ribosyl)imidazole-4-carboxamide(2-) <=> 5-formamido-1-(5-phospho-D-ribosyl)imidazole-4-carboxamide(2-) + (6S)-5,6,7,8-tetrahydrofolate in the intracellular. 10-Formyltetrahydrofolate:5'-phosphoribosyl-5-amino-4-imidazolecarboxamide formyltransferase (EC 2.1.2.3), encoded by GSU0609 or GSU1759 or MetaCyc_GH27_615_MONOMER.
- ATP + 5-amino-1-(5-phospho-D-ribosyl)imidazole-4-carboxamide(2-) + formate <=> 5-formamido-1-(5-phospho-D-ribosyl)imidazole-4-carboxamide(2-) + ADP + phosphate in the intracellular. 5-formaminoimidazole-4-carboxamide-1-beta-D-ribofuranosyl 5'-monophosphate synthetase (EC 6.3.4.-), encoded by GSU0609.
- H(+) + N(2)-formyl-N(1)-(5-phospho-D-ribosyl)glycinamide(2-) + (6S)-5,6,7,8-tetrahydrofolate <=> 10-formyltetrahydrofolate(2-) + N(1)-(5-phospho-D-ribosyl)glycinamide(1-) in the intracellular. 10-Formyltetrahydrofolate:5'-phosphoribosylglycinamide formyltransferase (EC 2.1.2.2), encoded by GSU1759 or GSU0609 or MetaCyc_GH27_1680_MONOMER or MetaCyc_GH27_1777_MONOMER.
- H(+) + N(1)-(5-phospho-D-ribosyl)glycinamide(1-) + ADP + phosphate <=> glycine + ATP + 5-phosphonato-D-ribosylaminium(1-) in the intracellular. 5-Phospho-D-ribosylamine:glycine ligase (ADP-forming) (EC 6.3.4.13), encoded by GSU0610 or MetaCyc_GH27_616_MONOMER.
- hypoxanthine + D-ribose 5-phosphate <=> IMP(2-) + H2O in the intracellular. 5'-Inosinate phosphoribohydrolase (EC 3.2.2.12), encoded by GSU1017.
- 9H-xanthine + 5-phosphoribosyl diphosphate <=> diphosphate(3-) + 5'-xanthylate(2-) in the intracellular. XMP:pyrophosphate phosphoribosyltransferase (EC 2.4.2.22, 2.4.2.8), encoded by GSU1017.
- guanine + 5-phosphoribosyl diphosphate <=> diphosphate(3-) + GMP(3-) in the intracellular. GMP:diphosphate 5-phospho-alpha-D-ribosyltransferase (EC 2.4.2.22, 2.4.2.7, 2.4.2.8), encoded by GSU1017 or GSU1526 or MetaCyc_GH27_1024_MONOMER.
- guanosine + phosphate <=> GMP(3-) + H2O in the intracellular. Guanosine 5'-monophosphate phosphohydrolase (EC 3.1.3.1, 3.1.3.2, 3.1.3.25, 3.1.3.31, 3.1.3.5, 3.1.3.6, 3.6.1.11), encoded by GSU1523.
- H2O + GTP <=> H(+) + diphosphate(3-) + GMP(3-) in the intracellular. GTP diphosphohydrolase (diphosphate-forming) (EC 3.5.4.25, 3.6.1.19, 3.6.1.55, 3.6.1.8, 3.6.1.9), encoded by GSU1794.
- H(+) + ATP + sulfate <=> diphosphate(3-) + adenosine 5'-phosphosulfate in the intracellular. ATP:sulfate adenylyltransferase (EC 2.7.7.4), encoded by GSU1717 or GSU1718 or MetaCyc_GH27_1735_MONOMER.
- H(+) + 3'-phosphoadenosine-5'-phosphosulfate + ADP <=> adenosine 5'-phosphosulfate + ATP in the intracellular. ATP:adenylylsulfate 3'-phosphotransferase (EC 2.7.1.25), no gene assigned.
- H(+) + diphosphate(3-) + 5'-xanthylate(2-) <=> XTP(3-) + H2O in the intracellular. XTP pyrophosphohydrolase (EC 3.6.1.-, 3.6.1.19), encoded by GSU1794.
- dITP + H2O <=> H(+) + diphosphate(3-) + dIMP in the intracellular. 2'-Deoxyinosine-5'-triphosphate pyrophosphohydrolase (EC 3.6.1.-, 3.6.1.19), encoded by GSU1794.
- 5-phosphoribosyl diphosphate + 5-amino-4-imidazolecarboxyamide <=> diphosphate(3-) + 5-amino-1-(5-phospho-D-ribosyl)imidazole-4-carboxamide(2-) in the intracellular. 1-(5'-Phosphoribosyl)-5-amino-4-imidazolecarboxamide:pyrophosphate phosphoribosyltransferase (EC 2.4.2.7), encoded by GSU1526.
- (2S)-2-[5-amino-1-(5-O-phosphonato-beta-D-ribosyl)imidazole-4-carboxamido]succinate <=> 5-amino-1-(5-phospho-D-ribosyl)imidazole-4-carboxamide(2-) + fumarate(2-) in the intracellular. 1-(5'-Phosphoribosyl)-5-amino-4-(N-succinocarboxamide)-imidazole AMP-lyase (EC 4.3.2.2), encoded by GSU1632 or MetaCyc_GH27_1650_MONOMER.
- H(+) + guanosine 3',5'-bis(diphosphate) + H2O <=> diphosphate(3-) + GDP(2-) in the intracellular. guanosine-3',5'-bis(diphosphate) 3'-diphosphohydrolase (EC 3.1.7.2), no gene assigned.
- H(+) + GTP + ADP <=> ATP + GDP(2-) in the intracellular. ATP:GDP phosphotransferase (EC 2.7.4.6, 2.7.4.8), encoded by GSU1110 or GSU3331.
- H(+) + H2O + GTP <=> H(+) + GDP(2-) + phosphate in the intracellular. GTP phosphohydrolase (EC 3.6.1.15, 3.6.1.3, 3.6.1.5, 3.6.5.-, 3.6.5.1, 3.6.5.2, 3.6.5.3, 3.6.5.4, 3.6.5.5, 3.6.5.6, 3.6.5.n1), encoded by MetaCyc_GH27_1819_MONOMER or MetaCyc_GH27_2563_MONOMER or MetaCyc_GH27_3254_MONOMER.
- H2O + 5'-xanthylate(2-) <=> xanthosine + phosphate in the intracellular. Xanthosine 5'-phosphate phosphohydrolase (EC 3.1.3.5), encoded by GSU1523.
- H(+) + AMP + 5-phosphoribosyl diphosphate <=> ATP + D-ribose 5-phosphate in the intracellular. ATP:D-ribose-5-phosphate diphosphotransferase (EC 2.7.6.1), encoded by GSU0661 or MetaCyc_GH27_670_MONOMER.
- H2O + ADP-D-ribose <=> 2 H(+) + AMP + D-ribose 5-phosphate in the intracellular. ADP-ribose ribophosphohydrolase (EC 3.6.1.-, 3.6.1.13, 3.6.1.21, 3.6.1.53), encoded by GSU3354.
- H(+) + (2S)-2-[5-amino-1-(5-O-phosphonato-beta-D-ribosyl)imidazole-4-carboxamido]succinate + ADP + phosphate <=> ATP + L-aspartate(1-) + 5-amino-1-(5-phosphonato-D-ribosyl)imidazole-4-carboxylate in the intracellular. 1-(5-Phosphoribosyl)-5-amino-4-carboxyimidazole:L-aspartate ligase (ADP-forming) (EC 6.3.2.6), encoded by GSU2091 or MetaCyc_GH27_2121_MONOMER.
- 5-amino-1-(5-phosphonato-D-ribosyl)imidazole-4-carboxylate <=> 5-carboxylatoamino-1-(5-O-phosphonato-D-ribosyl)imidazole(3-) in the intracellular. 5-carboxyamino-1-(5-phospho-D-ribosyl)imidazole carboxymutase (EC 5.4.99.18), encoded by GSU0611.
- ATP + ADP <=> ATP + ADP in the intracellular. ATP:ADP phosphatransferase (EC 2.4.2.12, 2.7.4.6, 3.6.4.10), encoded by GSU1110 or GSU3331.
- AMP + ATP <=> 2 ADP in the intracellular. ATP:AMP phosphotransferase (EC 2.7.4.3), encoded by GSU2836 or MetaCyc_GH27_2871_MONOMER.
- H(+) + ATP + IDP <=> ITP(3-) + ADP in the intracellular. ATP:IDP phosphotransferase (EC 2.7.4.6), encoded by GSU1110.
- 2 H(+) + guanosine 3',5'-bis(diphosphate) + phosphate <=> H(+) + guanosine 3'-diphosphate 5'-triphosphate + H2O in the intracellular. guanosine 3'-diphosphate 5'-triphosphate 5'-phosphohydrolase (EC 3.6.1.11, 3.6.1.40), encoded by GSU1741 or GSU2559.
- H(+) + AMP + guanosine 3'-diphosphate 5'-triphosphate <=> ATP + GTP in the intracellular. ATP:GTP 3'-diphosphotransferase (EC 2.7.6.5), encoded by GSU2236 or MetaCyc_GH27_2268_MONOMER.
- dIDP + ATP <=> dITP + ADP in the intracellular. ATP:dIDP phosphotransferase (EC 2.7.4.6), encoded by GSU1110.
- H(+) + AMP + ADP <=> adenosine + ATP in the intracellular. ATP:adenosine 5'-phosphotransferase (EC 2.7.1.20, 2.7.1.74), encoded by GSU1523.
- adenosine + phosphate <=> AMP + H2O in the intracellular. Adenosine 5'-monophosphate phosphohydrolase (EC 3.1.3.1, 3.1.3.2, 3.1.3.31, 3.1.3.5, 3.1.3.6, 3.6.1.11, 3.6.1.5, 3.6.1.9), encoded by GSU1523.
- adenosine + phosphate <=> adenine + alpha-D-ribose 1-phosphate(2-) in the intracellular. Adenosine:phosphate alpha-D-ribosyltransferase (EC 2.4.2.1, 2.4.2.28), no gene assigned.
- guanine + alpha-D-ribose 1-phosphate(2-) <=> guanosine + phosphate in the intracellular. guanosine:phosphate alpha-D-ribosyltransferase (EC 2.4.2.1, 2.4.2.15), no gene assigned.
- H2O + ATP <=> H(+) + ADP + phosphate in the intracellular. ATP phosphohydrolase (EC 3.6.3.6), encoded by MetaCyc_GH27_3305_MONOMER or MetaCyc_GH27_1819_MONOMER.
- oxalurate + phosphate <=> carbamoyl phosphate(2-) + oxamate in the intracellular. Carbamoyl-phosphate:oxamate carbamoyltransferase (EC 2.1.3.5), no gene assigned.
- H(+) + oxalurate + NADPH <=> (-)-ureidoglycolate + NADP(+) in the intracellular. (S)-Ureidoglycolate:NADP+ oxidoreductase (EC 1.1.1.154), no gene assigned.

Subsystem: Purine metabolism